One subsystem of 1316411.3 (emmamglass/Bacterial_Pathogens_GENRE_Database), a genome-scale metabolic model of Streptococcus sp. HSISS2: 10 reactions and 8 genes.
The model file names no subsystems; reactions are grouped by the subsystem or pathway that their identifiers have in BiGG, VMH, KEGG or MetaCyc, so a group may be only a fragment of its pathway.
Identifiers like strs:SSAL8618_06285 are KEGG genes, often of other species, which seem to stand in for this genome's matching genes.

- Pyridoxol + ATP <-> Pyridoxine phosphate + ADP + H+ in the cytosol. 2.7.1.35 (Plastidal) (EC 2.7.1.-), encoded by strs:SSAL8618_06285 or strs:SSAL8618_00980.
- PM + ATP <-> Pyridoxamine phosphate + ADP + H+ in the cytosol. 2.7.1.35 (Plastidal), encoded by strs:SSAL8618_06285 or strs:SSAL8618_00980.
- 4-(Phosphonooxy)-threonine + 2-Oxoglutarate <-> 2-Oxo-3-hydroxy-4-phosphobutanoate + L-Glutamate in the cytosol. O-Phospho-4-hydroxy-L-threonine:2-oxoglutarate aminotransferase (EC 2.6.1.52), encoded by stc:str1529.
- Pyridoxal phosphate + L-Glutamate -> L-Glutamine + Glyceraldehyde3-phosphate + D-Ribulose5-phosphate in the cytosol. R07456, encoded by strs:SSAL8618_07070 or ssah:HSISS4_01280.
- L-Glutamine + Glyceraldehyde3-phosphate + D-Ribulose5-phosphate -> 3 H2O + Phosphate + Pyridoxal phosphate + L-Glutamate + H+ in the cytosol. Pyridoxal 5-Phosphate Synthase, no gene assigned.
- Pyridoxal + ATP <-> Pyridoxal phosphate + ADP + H+ in the cytosol. Rxnbwi-11.D (EC 2.7.1.35), encoded by strs:SSAL8618_06285 or strs:SSAL8618_00980.
- H2O + 4-(Phosphonooxy)-threonine -> 4-Hydroxy-L-threonine + Phosphate in the cytosol. O-Phospho-4-hydroxy-L-threonine phospho-lyase (adding water) (EC 4.2.3.1), encoded by stj:SALIVA_1946.
- NADP + Pyridoxol <-> NADPH + H+ + Pyridoxal in the cytosol. PYRIDOXINE-4-DEHYDROGENASE-RXN (EC 1.1.1.65), encoded by riv:Riv7116_4829.
- NAD + 4-(Phosphonooxy)-threonine <-> 2-Amino-3-oxo-4-phosphonooxybutyrate + NADH + H+ in the cytosol. NAD-dependent threonine 4-phosphate dehydrogenase (EC 1.1.1.262), encoded by rhj:HZY79_12550.
- H+ + 2-Amino-3-oxo-4-phosphonooxybutyrate -> 3-Amino-2-oxopropyl phosphate + CO2 in the cytosol. rxn05116, encoded by rhj:HZY79_12550.

Subsystem: Vitamin B6 metabolism